AGORA2 Capnocytophaga sp oral taxon 336 str F0502: genome-scale metabolic model of Capnocytophaga sp oral taxon 336 str F0502 (version 2.01)
AGORA2 reconstructs the metabolism of human-associated microbes: drafts from KBase/ModelSEED refined with the DEMETER pipeline (Heinken et al. 2023, PMID 36658342).

The model has 1075 reactions, 1043 metabolites and 427 genes. Metabolites by compartment: cytosol 837, extracellular space 103, periplasm 103.

Subsystems (reactions, genes):
- Transport, periplasmatic: 204, 0
- Glycerophospholipid metabolism: 155, 13
- Exchange/demand reaction: 112, 99
- Fatty acid synthesis: 106, 18
- Nucleotide interconversion: 46, 24
- Lipopolysaccharide biosynthesis: 30, 11
- Cell wall biosynthesis: 25, 13
- Folate metabolism: 21, 12
- Glycolysis/gluconeogenesis: 19, 19
- Ubiquinone and other terpenoid-quinone biosynthesis: 19, 5
- Valine, leucine, and isoleucine metabolism: 18, 8
- Peptide metabolism: 18, 2
- Methionine and cysteine metabolism: 15, 12
- Citric acid cycle: 13, 9
- Aminosugar metabolism: 13, 17
- NAD metabolism: 13, 11
- Vitamin B2 metabolism: 12, 9
- Glycine, serine, alanine, and threonine metabolism: 12, 14
- Pyrimidine synthesis: 12, 14
- Purine synthesis: 11, 10
- Pentose phosphate pathway: 11, 11
- CoA synthesis: 10, 7
- Terpenoid backbone biosynthesis: 10, 1
- Pyrimidine catabolism: 10, 7
- Pyruvate metabolism: 9, 10
- Reactions with no subsystem: 9, 2
- Starch and sucrose metabolism: 9, 5
- Drug metabolism: 8, 3
- Phenylalanine metabolism: 8, 8
- Vitamin B6 metabolism: 8, 5
- Purine catabolism: 7, 6
- Alanine and aspartate metabolism: 7, 7
- Heme synthesis: 7, 7
- Glutamate metabolism: 7, 8
- Arginine and proline metabolism: 6, 6
- Vitamin B12 metabolism: 6, 1
- Fructose and mannose metabolism: 6, 5
- Biotin metabolism: 5, 6
- Lysine metabolism: 4, 3
- Cholesterol metabolism: 4, 2
- Galactose metabolism: 4, 10
- Propanoate metabolism: 3, 5
- Fatty acid oxidation: 3, 8
- Tetrahydrobiopterin metabolism: 3, 2
- Others: 3, 3
- Squalene and cholesterol synthesis: 3, 3
- Sulfur metabolism: 3, 5
- Tyrosine metabolism: 3, 3
- Thiamine metabolism: 3, 2
- Butanoate metabolism: 2, 1
- Nucleotide salvage pathway: 2, 2
- Glutathione metabolism: 2, 2
- Nucleotide sugar metabolism: 2, 2
- tRNA Charging: 2, 2
- ROS detoxification: 2, 3
- Aminobenzoate degradation: 1, 1
- Pentose and glucuronate interconversions: 1, 1
- Beta-alanine metabolism: 1, 1
- Urea cycle: 1, 0
- Heparan sulfate degradation: 1, 1
- Miscellaneous: 1, 1
- Histidine metabolism: 1, 2
- Biosynthesis of siderophore group nonribosomal peptides: 1, 1
- Nitrogen metabolism: 1, 0
- Plant polysaccharide degradation: 1, 1